Pseudomonas putida GB-1 SEED model (ModelSEED/ProjectNotebooks): De Novo Purine Biosynthesis
Organism: Pseudomonas putida
12 reactions and 12 genes.

reaction | equation | compartment | EC | gene rule | PMID
ATP:D-ribose-5-phosphate pyrophosphotransferase | ATP + ribose-5-phosphate <-> AMP + PRPP | cytosol | 2.7.6.1 | peg.760 | -
5-Phosphoribosylamine:pyrophosphate phosphoribosyltransferase | H2O + L-Glutamine + PRPP -> PPi + L-Glutamate + 5-Phosphoribosylamine | cytosol | 2.4.2.14 | peg.1523 | -
5-Phospho-D-ribosylamine:glycine ligase (ADP-forming) | ATP + Glycine + 5-Phosphoribosylamine -> ADP + Phosphate + H+ + GAR | cytosol | 6.3.4.13 | peg.4844 | -
glycinamide ribonucleotide transformylase | ATP + Formate + GAR -> ADP + Phosphate + H+ + N-Formyl-GAR | cytosol | 2.1.2.- | peg.1054 | -
5'-Phosphoribosylformylglycinamide:L-glutamine amido-ligase | H2O + ATP + L-Glutamine + N-Formyl-GAR -> ADP + Phosphate + L-Glutamate + H+ + 5'-Phosphoribosylformylglycinamidine | cytosol | 6.3.5.3 | peg.1028 | -
2-(Formamido)-N1-(5-phosphoribosyl)acetamidine cyclo-ligase | ATP + 5'-Phosphoribosylformylglycinamidine <-> ADP + Phosphate + H+ + AIR | cytosol | 6.3.3.1 | peg.1254 | -
10-Formyltetrahydrofolate:5'-phosphoribosylglycinamide | 10-Formyltetrahydrofolate + GAR <-> H+ + Tetrahydrofolate + N-Formyl-GAR | cytosol | 2.1.2.2 | peg.1253 | -
10-Formyltetrahydrofolate:5'-phosphoribosyl-5-amino-4- | 10-Formyltetrahydrofolate + AICAR <-> Tetrahydrofolate + FAICAR | cytosol | 2.1.2.3 | peg.4843 | -
IMP 1,2-hydrolase (decyclizing) | H2O + IMP <-> FAICAR | cytosol | 3.5.4.10 | peg.4843 | -
1-(5-Phospho-D-ribosyl)-5-amino-4-imidazolecarboxylate carboxy-lyase | H+ + 5'-Phosphoribosyl-4-carboxy-5-aminoimidazole -> CO2 + AIR | cytosol | 4.1.1.21 | peg.5349 and peg.5350 | -
1-(5-Phosphoribosyl)-5-amino-4-carboxyimidazole:L-aspartate ligase | ATP + L-Aspartate + 5'-Phosphoribosyl-4-carboxy-5-aminoimidazole -> ADP + Phosphate + 2 H+ + SAICAR | cytosol | 6.3.2.6 | peg.4150 | -
1-(5'-Phosphoribosyl)-5-amino-4-(N-succinocarboxamide)-imidazole | SAICAR <-> Fumarate + AICAR | cytosol | 4.3.2.2 | peg.3596 | -

Genes: peg.1028, peg.1254, peg.1523, peg.760, peg.1054, peg.4843, peg.5349, peg.5350, peg.1253, peg.4844, peg.3596, peg.4150